Cardiolipin Biosynthesis CL(16:1(9Z)/22:5(4Z,7Z,10Z,13Z,16Z)/22:5(4Z,7Z,10Z,13Z,16Z)/16:1(9Z)) (SMP0069278, PW070291)

Organism: Mus musculus
Category: Metabolic

Description
Cardiolipin (CL) is an important component of the inner mitochondrial membrane where it constitutes about 20% of the total lipid composition. It is essential for the optimal function of numerous enzymes that are involved in mitochondrial energy metabolism (Wikipedia). Cardiolipin biosynthesis occurs mainly in the mitochondria, but there also exists an alternative synthesis route for CDP-diacylglycerol that takes place in the endoplasmic reticulum. This second route may supplement this pathway. All membrane-localized enzymes are coloured dark green in the image. First, dihydroxyacetone phosphate (or glycerone phosphate) from glycolysis is used by the cytosolic enzyme glycerol-3-phosphate dehydrogenase [NAD(+)] to synthesize sn-glycerol 3-phosphate. Second, the mitochondrial outer membrane enzyme glycerol-3-phosphate acyltransferase esterifies an acyl-group to the sn-1 position of sn-glycerol 3-phosphate to form 1-acyl-sn-glycerol 3-phosphate (lysophosphatidic acid or LPA). Third, the enzyme 1-acyl-sn-glycerol-3-phosphate acyltransferase converts LPA into phosphatidic acid (PA or 1,2-diacyl-sn-glycerol 3-phosphate) by esterifying an acyl-group to the sn-2 position of the glycerol backbone. PA is then transferred to the inner mitochondrial membrane to continue cardiolipin synthesis. Fourth, magnesium-dependent phosphatidate cytidylyltransferase catalyzes the conversion of PA into CDP-diacylglycerol. Fifth, CDP-diacylglycerol--glycerol-3-phosphate 3-phosphatidyltransferase synthesizes phosphatidylglycerophosphate (PGP). Sixth, phosphatidylglycerophosphatase and protein-tyrosine phosphatase dephosphorylates PGP to form phosphatidylglycerol (PG). Last, cardiolipin synthase catalyzes the synthesis of cardiolipin by transferring a phosphatidyl group from a second CDP-diacylglycerol to PG. It requires a divalent metal cation cofactor.

Reactions
1. NADH + Dihydroxyacetone phosphate + Hydrogen Ion => NAD + Glycerol 3-phosphate; catalysed by Glycerol-3-phosphate dehydrogenase [NAD(+)], cytoplasmic (Gpd1)
2. Palmitoleyl-CoA + Glycerol 3-phosphate => Coenzyme A + LPA(16:1(9Z)/0:0); catalysed by Glycerol-3-phosphate acyltransferase 1, mitochondrial (Gpam)
3. Osbondoyl-CoA + LPA(16:1(9Z)/0:0) => PA(16:1(9Z)/22:5(4Z,7Z,10Z,13Z,16Z)) + Coenzyme A; catalysed by 1-acyl-sn-glycerol-3-phosphate acyltransferase epsilon (Agpat5)
4. Transport: PA(16:1(9Z)/22:5(4Z,7Z,10Z,13Z,16Z)) [Mitochondrial Outer Membrane] => PA(16:1(9Z)/22:5(4Z,7Z,10Z,13Z,16Z)) [Mitochondrial Inner Membrane]
5. PA(16:1(9Z)/22:5(4Z,7Z,10Z,13Z,16Z)) + Cytidine triphosphate => Pyrophosphate + CDP-DG(16:1(9Z)/22:5(4Z,7Z,10Z,13Z,16Z)); catalysed by Phosphatidate cytidylyltransferase 2 (Cds2); EC 2.7.7.41
6. Glycerol 3-phosphate + CDP-DG(16:1(9Z)/22:5(4Z,7Z,10Z,13Z,16Z)) => Cytidine monophosphate + PGP(16:1(9Z)/22:5(4Z,7Z,10Z,13Z,16Z)); catalysed by CDP-diacylglycerol--glycerol-3-phosphate 3-phosphatidyltransferase, mitochondrial (Pgs1); EC 2.7.8.5
7. PGP(16:1(9Z)/22:5(4Z,7Z,10Z,13Z,16Z)) + Water => PG(16:1(9Z)/22:5(4Z,7Z,10Z,13Z,16Z)) + Phosphate; catalysed by Phosphatidylglycerophosphatase and protein-tyrosine phosphatase 1 (Ptpmt1)
8. CDP-DG(22:5(4Z,7Z,10Z,13Z,16Z)/16:1(9Z)) + PG(16:1(9Z)/22:5(4Z,7Z,10Z,13Z,16Z)) => Cytidine monophosphate + CL(16:1(9Z)/22:5(4Z,7Z,10Z,13Z,16Z)/22:5(4Z,7Z,10Z,13Z,16Z)/16:1(9Z)); catalysed by Cardiolipin synthase (CMP-forming) (Crls1)

Linked pathways
Glycolysis via Dihydroxyacetone phosphate

Proteins
Glycerol-3-phosphate acyltransferase 1, mitochondrial (Gpam, Q61586); Phosphatidylglycerophosphatase and protein-tyrosine phosphatase 1 (Ptpmt1, Q66GT5); CDP-diacylglycerol--glycerol-3-phosphate 3-phosphatidyltransferase, mitochondrial (Pgs1, Q8BHF7); Phosphatidate cytidylyltransferase 2 (Cds2, Q99L43); 1-acyl-sn-glycerol-3-phosphate acyltransferase epsilon (Agpat5, Q9D1E8); Cardiolipin synthase (CMP-forming) (Crls1, Q80ZM8); Glycerol-3-phosphate dehydrogenase [NAD(+)], cytoplasmic (Gpd1, P13707)

Metabolites
CDP-DG(16:1(9Z)/22:5(4Z,7Z,10Z,13Z,16Z)); CDP-DG(22:5(4Z,7Z,10Z,13Z,16Z)/16:1(9Z)); CL(16:1(9Z)/22:5(4Z,7Z,10Z,13Z,16Z)/22:5(4Z,7Z,10Z,13Z,16Z)/16:1(9Z)); Coenzyme A; Cytidine monophosphate; Cytidine triphosphate; Dihydroxyacetone phosphate; Glycerol 3-phosphate; Hydrogen Ion; LPA(16:1(9Z)/0:0); NAD; NADH; Osbondoyl-CoA; PA(16:1(9Z)/22:5(4Z,7Z,10Z,13Z,16Z)); PG(16:1(9Z)/22:5(4Z,7Z,10Z,13Z,16Z)); PGP(16:1(9Z)/22:5(4Z,7Z,10Z,13Z,16Z)); Palmitoleyl-CoA; Phosphate; Pyrophosphate; Water